One subsystem of Rhodosporidium toruloides-GEM_v1.3.0 (ranaabarghout/kinGEMs), a genome-scale metabolic model of Rhodotorula toruloides NP11: 4 reactions and 4 genes.
The model file names no subsystems; reactions are grouped by the subsystem or pathway that their identifiers have in BiGG, VMH, KEGG or MetaCyc, so a group may be only a fragment of its pathway.

- acetyl-CoA + ATP + bicarbonate => ADP + H+ + malonyl-CoA + phosphate in the cytoplasm. acetyl-CoA carboxylase, reaction (EC 6.3.4.14), encoded by RHTO_02161 and RHTO_02004. Rhea 11308; KEGG R00742; MetaNetX MNXR95219. Identified from homology to Yarrowia lipolytica
- 8-amino-7-oxononanoate + S-adenosyl-L-methionine => 7,8-diaminononanoate + S-adenosyl-4-methylthio-2-oxobutanoate in the cytoplasm. adenosylmethionine-8-amino-7-oxononanoate transaminase (EC 2.6.1.62), encoded by RHTO_02358. Rhea 16861; KEGG R03231; MetaNetX MNXR95806. Identified from homology, manual curation
- dethiobiotin + polysulphur => biotin + 2 H+ in the cytoplasm. biotin synthase (EC 2.8.1.6), encoded by RHTO_00205. MetaNetX MNXR138150. Included by getModelFromHomology
- ATP + biotin + H+ => biotinyl-5'-AMP + diphosphate in the cytoplasm. biotin-[acetyl-CoA-carboxylase] ligase (EC 6.3.4.-, 6.3.4.10, 6.3.4.11, 6.3.4.15, 6.3.4.9), encoded by RHTO_02161. Rhea 31115; KEGG R01074; MetaNetX MNXR96208;MNXR138107. Included by getModelFromHomology

Subsystem: Biotin metabolism